Reactions with no subsystem in Homo sapiens (part 36 of 103)
Subsystem of ecHuman-isozyme (HanhanXioyoge/ECOMAP), a genome-scale metabolic model of Homo sapiens. It holds 23914 reactions and 2328 genes.

8461. S-adenosyl-L-methionine:cytochrome-c-L-lysine N6-methyltransferase, EC 2.1.1.43
   [protein]-N6,N6-dimethyl-L-lysine + SAM → [protein]-N6,N6,N6-trimethyl-L-lysine + H+ + SAH  (cytosol)
   Genes: KMT5C

8462. S-adenosyl-L-methionine:cytochrome-c-L-lysine N6-methyltransferase, EC 2.1.1.43
   [protein]-N6,N6-dimethyl-L-lysine + SAM → [protein]-N6,N6,N6-trimethyl-L-lysine + H+ + SAH  (cytosol)
   Genes: SETDB2

8463. S-adenosyl-L-methionine:cytochrome-c-L-lysine N6-methyltransferase, EC 2.1.1.43
   [protein]-N6,N6-dimethyl-L-lysine + SAM → [protein]-N6,N6,N6-trimethyl-L-lysine + H+ + SAH  (cytosol)
   Genes: SETD1B

8464. S-adenosyl-L-methionine:cytochrome-c-L-lysine N6-methyltransferase, EC 2.1.1.43
   [protein]-N6,N6-dimethyl-L-lysine + SAM → [protein]-N6,N6,N6-trimethyl-L-lysine + H+ + SAH  (cytosol)
   Genes: SETDB1

8465. S-adenosyl-L-methionine:cytochrome-c-L-lysine N6-methyltransferase, EC 2.1.1.43
   [protein]-N6,N6-dimethyl-L-lysine + SAM → [protein]-N6,N6,N6-trimethyl-L-lysine + H+ + SAH  (cytosol)
   Genes: SETD7

8466. S-adenosyl-L-methionine:cytochrome-c-L-lysine N6-methyltransferase, EC 2.1.1.43
   [protein]-N6,N6-dimethyl-L-lysine + SAM → [protein]-N6,N6,N6-trimethyl-L-lysine + H+ + SAH  (cytosol)
   Genes: NSD3

8467. S-adenosyl-L-methionine:cytochrome-c-L-lysine N6-methyltransferase, EC 2.1.1.43
   [protein]-N6,N6-dimethyl-L-lysine + SAM → [protein]-N6,N6,N6-trimethyl-L-lysine + H+ + SAH  (cytosol)
   Genes: SUV39H2

8468. S-adenosyl-L-methionine:cytochrome-c-L-lysine N6-methyltransferase, EC 2.1.1.43
   [protein]-N6,N6-dimethyl-L-lysine + SAM → [protein]-N6,N6,N6-trimethyl-L-lysine + H+ + SAH  (cytosol)
   Genes: NSD1

8469. S-adenosyl-L-methionine:cytochrome-c-L-lysine N6-methyltransferase, EC 2.1.1.43
   [protein]-N6,N6-dimethyl-L-lysine + SAM → [protein]-N6,N6,N6-trimethyl-L-lysine + H+ + SAH  (cytosol)
   Genes: SETMAR

8470. S-adenosyl-L-methionine:cytochrome-c-L-lysine N6-methyltransferase, EC 2.1.1.43
   [protein]-N6,N6-dimethyl-L-lysine + SAM → [protein]-N6,N6,N6-trimethyl-L-lysine + H+ + SAH  (cytosol)
   Genes: EHMT1

8471. S-adenosyl-L-methionine:cytochrome-c-L-lysine N6-methyltransferase, EC 2.1.1.43
   [protein]-N6,N6-dimethyl-L-lysine + SAM → [protein]-N6,N6,N6-trimethyl-L-lysine + H+ + SAH  (cytosol)
   Genes: KMT2C and KMT2D

8472. S-adenosyl-L-methionine:cytochrome-c-L-lysine N6-methyltransferase, EC 2.1.1.43
   [protein]-N6,N6-dimethyl-L-lysine + SAM → [protein]-N6,N6,N6-trimethyl-L-lysine + H+ + SAH  (cytosol)
   Genes: SETD2

8473. S-adenosyl-L-methionine:cytochrome-c-L-lysine N6-methyltransferase, EC 2.1.1.43
   [protein]-N6,N6-dimethyl-L-lysine + SAM → [protein]-N6,N6,N6-trimethyl-L-lysine + H+ + SAH  (cytosol)
   Genes: KMT5A

8474. S-adenosyl-L-methionine:cytochrome-c-L-lysine N6-methyltransferase, EC 2.1.1.43
   [protein]-N6,N6-dimethyl-L-lysine + SAM → [protein]-N6,N6,N6-trimethyl-L-lysine + H+ + SAH  (cytosol)
   Genes: SMYD3

8475. S-adenosyl-L-methionine:cytochrome-c-L-lysine N6-methyltransferase, EC 2.1.1.43
   [protein]-N6,N6-dimethyl-L-lysine + SAM → [protein]-N6,N6,N6-trimethyl-L-lysine + H+ + SAH  (cytosol)
   Genes: EHMT2

8476. S-adenosyl-L-methionine:cytochrome-c-L-lysine N6-methyltransferase, EC 2.1.1.43
   [protein]-N6,N6-dimethyl-L-lysine + SAM → [protein]-N6,N6,N6-trimethyl-L-lysine + H+ + SAH  (cytosol)
   Genes: SETD1A

8477. S-adenosyl-L-methionine:cytochrome-c-L-lysine N6-methyltransferase, EC 2.1.1.43
   [protein]-N6,N6-dimethyl-L-lysine + SAM → [protein]-N6,N6,N6-trimethyl-L-lysine + H+ + SAH  (cytosol)
   Genes: SUV39H1

8478. S-adenosyl-L-methionine:cytochrome-c-L-lysine N6-methyltransferase, EC 2.1.1.43
   [protein]-N6,N6-dimethyl-L-lysine + SAM → [protein]-N6,N6,N6-trimethyl-L-lysine + H+ + SAH  (cytosol)
   Genes: DOT1L

8479. S-adenosyl-L-methionine:cytochrome-c-L-lysine N6-methyltransferase, EC 2.1.1.43
   [protein]-N6,N6-dimethyl-L-lysine + SAM → [protein]-N6,N6,N6-trimethyl-L-lysine + H+ + SAH  (cytosol)
   Genes: NSD2

8480. S-adenosyl-L-methionine:cytochrome-c-L-lysine N6-methyltransferase, EC 2.1.1.43
   [protein]-N6,N6-dimethyl-L-lysine + SAM → [protein]-N6,N6,N6-trimethyl-L-lysine + H+ + SAH  (cytosol)
   Genes: KMT5B

8481. S-adenosyl-L-methionine:cytochrome-c-L-lysine N6-methyltransferase, EC 2.1.1.43
   [protein]-N6,N6-dimethyl-L-lysine + SAM → [protein]-N6,N6,N6-trimethyl-L-lysine + H+ + SAH  (cytosol)
   Genes: ASH1L

8482. S-adenosyl-L-methionine:cytochrome-c-L-lysine N6-methyltransferase, EC 2.1.1.43
   [protein]-N6,N6-dimethyl-L-lysine + SAM → [protein]-N6,N6,N6-trimethyl-L-lysine + H+ + SAH  (cytosol)
   Genes: KMT2A

8483. S-adenosyl-L-methionine:cytochrome-c-L-lysine N6-methyltransferase, EC 2.1.1.43
   [protein]-N6-methyl-L-lysine + SAM → [protein]-N6,N6-dimethyl-L-lysine + H+ + SAH  (cytosol)
   Genes: KMT5C

8484. S-adenosyl-L-methionine:cytochrome-c-L-lysine N6-methyltransferase, EC 2.1.1.43
   [protein]-N6-methyl-L-lysine + SAM → [protein]-N6,N6-dimethyl-L-lysine + H+ + SAH  (cytosol)
   Genes: SETDB2

8485. S-adenosyl-L-methionine:cytochrome-c-L-lysine N6-methyltransferase, EC 2.1.1.43
   [protein]-N6-methyl-L-lysine + SAM → [protein]-N6,N6-dimethyl-L-lysine + H+ + SAH  (cytosol)
   Genes: SETD1B

8486. S-adenosyl-L-methionine:cytochrome-c-L-lysine N6-methyltransferase, EC 2.1.1.43
   [protein]-N6-methyl-L-lysine + SAM → [protein]-N6,N6-dimethyl-L-lysine + H+ + SAH  (cytosol)
   Genes: SETDB1

8487. S-adenosyl-L-methionine:cytochrome-c-L-lysine N6-methyltransferase, EC 2.1.1.43
   [protein]-N6-methyl-L-lysine + SAM → [protein]-N6,N6-dimethyl-L-lysine + H+ + SAH  (cytosol)
   Genes: SETD7

8488. S-adenosyl-L-methionine:cytochrome-c-L-lysine N6-methyltransferase, EC 2.1.1.43
   [protein]-N6-methyl-L-lysine + SAM → [protein]-N6,N6-dimethyl-L-lysine + H+ + SAH  (cytosol)
   Genes: NSD3

8489. S-adenosyl-L-methionine:cytochrome-c-L-lysine N6-methyltransferase, EC 2.1.1.43
   [protein]-N6-methyl-L-lysine + SAM → [protein]-N6,N6-dimethyl-L-lysine + H+ + SAH  (cytosol)
   Genes: SUV39H2

8490. S-adenosyl-L-methionine:cytochrome-c-L-lysine N6-methyltransferase, EC 2.1.1.43
   [protein]-N6-methyl-L-lysine + SAM → [protein]-N6,N6-dimethyl-L-lysine + H+ + SAH  (cytosol)
   Genes: NSD1

8491. S-adenosyl-L-methionine:cytochrome-c-L-lysine N6-methyltransferase, EC 2.1.1.43
   [protein]-N6-methyl-L-lysine + SAM → [protein]-N6,N6-dimethyl-L-lysine + H+ + SAH  (cytosol)
   Genes: SETMAR

8492. S-adenosyl-L-methionine:cytochrome-c-L-lysine N6-methyltransferase, EC 2.1.1.43
   [protein]-N6-methyl-L-lysine + SAM → [protein]-N6,N6-dimethyl-L-lysine + H+ + SAH  (cytosol)
   Genes: EHMT1

8493. S-adenosyl-L-methionine:cytochrome-c-L-lysine N6-methyltransferase, EC 2.1.1.43
   [protein]-N6-methyl-L-lysine + SAM → [protein]-N6,N6-dimethyl-L-lysine + H+ + SAH  (cytosol)
   Genes: KMT2C and KMT2D

8494. S-adenosyl-L-methionine:cytochrome-c-L-lysine N6-methyltransferase, EC 2.1.1.43
   [protein]-N6-methyl-L-lysine + SAM → [protein]-N6,N6-dimethyl-L-lysine + H+ + SAH  (cytosol)
   Genes: SETD2

8495. S-adenosyl-L-methionine:cytochrome-c-L-lysine N6-methyltransferase, EC 2.1.1.43
   [protein]-N6-methyl-L-lysine + SAM → [protein]-N6,N6-dimethyl-L-lysine + H+ + SAH  (cytosol)
   Genes: KMT5A

8496. S-adenosyl-L-methionine:cytochrome-c-L-lysine N6-methyltransferase, EC 2.1.1.43
   [protein]-N6-methyl-L-lysine + SAM → [protein]-N6,N6-dimethyl-L-lysine + H+ + SAH  (cytosol)
   Genes: SMYD3

8497. S-adenosyl-L-methionine:cytochrome-c-L-lysine N6-methyltransferase, EC 2.1.1.43
   [protein]-N6-methyl-L-lysine + SAM → [protein]-N6,N6-dimethyl-L-lysine + H+ + SAH  (cytosol)
   Genes: EHMT2

8498. S-adenosyl-L-methionine:cytochrome-c-L-lysine N6-methyltransferase, EC 2.1.1.43
   [protein]-N6-methyl-L-lysine + SAM → [protein]-N6,N6-dimethyl-L-lysine + H+ + SAH  (cytosol)
   Genes: SETD1A

8499. S-adenosyl-L-methionine:cytochrome-c-L-lysine N6-methyltransferase, EC 2.1.1.43
   [protein]-N6-methyl-L-lysine + SAM → [protein]-N6,N6-dimethyl-L-lysine + H+ + SAH  (cytosol)
   Genes: SUV39H1

8500. S-adenosyl-L-methionine:cytochrome-c-L-lysine N6-methyltransferase, EC 2.1.1.43
   [protein]-N6-methyl-L-lysine + SAM → [protein]-N6,N6-dimethyl-L-lysine + H+ + SAH  (cytosol)
   Genes: DOT1L

8501. S-adenosyl-L-methionine:cytochrome-c-L-lysine N6-methyltransferase, EC 2.1.1.43
   [protein]-N6-methyl-L-lysine + SAM → [protein]-N6,N6-dimethyl-L-lysine + H+ + SAH  (cytosol)
   Genes: NSD2

8502. S-adenosyl-L-methionine:cytochrome-c-L-lysine N6-methyltransferase, EC 2.1.1.43
   [protein]-N6-methyl-L-lysine + SAM → [protein]-N6,N6-dimethyl-L-lysine + H+ + SAH  (cytosol)
   Genes: KMT5B

8503. S-adenosyl-L-methionine:cytochrome-c-L-lysine N6-methyltransferase, EC 2.1.1.43
   [protein]-N6-methyl-L-lysine + SAM → [protein]-N6,N6-dimethyl-L-lysine + H+ + SAH  (cytosol)
   Genes: ASH1L

8504. S-adenosyl-L-methionine:cytochrome-c-L-lysine N6-methyltransferase, EC 2.1.1.43
   [protein]-N6-methyl-L-lysine + SAM → [protein]-N6,N6-dimethyl-L-lysine + H+ + SAH  (cytosol)
   Genes: KMT2A

8505. MAR06975_EXP_10, EC 2.1.1.43
   [protein]-L-lysine + SAM → [protein]-N6-methyl-L-lysine + H+ + SAH  (cytosol)
   Genes: KMT5C

8506. MAR06975_EXP_11, EC 2.1.1.43
   [protein]-L-lysine + SAM → [protein]-N6-methyl-L-lysine + H+ + SAH  (cytosol)
   Genes: SETDB2

8507. MAR06975_EXP_12, EC 2.1.1.43
   [protein]-L-lysine + SAM → [protein]-N6-methyl-L-lysine + H+ + SAH  (cytosol)
   Genes: SETD1B

8508. MAR06975_EXP_13, EC 2.1.1.43
   [protein]-L-lysine + SAM → [protein]-N6-methyl-L-lysine + H+ + SAH  (cytosol)
   Genes: SETDB1

8509. MAR06975_EXP_14, EC 2.1.1.43
   [protein]-L-lysine + SAM → [protein]-N6-methyl-L-lysine + H+ + SAH  (cytosol)
   Genes: SETD7

8510. MAR06975_EXP_15, EC 2.1.1.43
   [protein]-L-lysine + SAM → [protein]-N6-methyl-L-lysine + H+ + SAH  (cytosol)
   Genes: NSD3

8511. MAR06975_EXP_16, EC 2.1.1.43
   [protein]-L-lysine + SAM → [protein]-N6-methyl-L-lysine + H+ + SAH  (cytosol)
   Genes: SUV39H2

8512. MAR06975_EXP_17, EC 2.1.1.43
   [protein]-L-lysine + SAM → [protein]-N6-methyl-L-lysine + H+ + SAH  (cytosol)
   Genes: NSD1

8513. MAR06975_EXP_18, EC 2.1.1.43
   [protein]-L-lysine + SAM → [protein]-N6-methyl-L-lysine + H+ + SAH  (cytosol)
   Genes: SETMAR

8514. MAR06975_EXP_19, EC 2.1.1.43
   [protein]-L-lysine + SAM → [protein]-N6-methyl-L-lysine + H+ + SAH  (cytosol)
   Genes: EHMT1

8515. MAR06975_EXP_2, EC 2.1.1.43
   [protein]-L-lysine + SAM → [protein]-N6-methyl-L-lysine + H+ + SAH  (cytosol)
   Genes: KMT2C and KMT2D

8516. MAR06975_EXP_20, EC 2.1.1.43
   [protein]-L-lysine + SAM → [protein]-N6-methyl-L-lysine + H+ + SAH  (cytosol)
   Genes: SETD2

8517. MAR06975_EXP_21, EC 2.1.1.43
   [protein]-L-lysine + SAM → [protein]-N6-methyl-L-lysine + H+ + SAH  (cytosol)
   Genes: KMT5A

8518. MAR06975_EXP_22, EC 2.1.1.43
   [protein]-L-lysine + SAM → [protein]-N6-methyl-L-lysine + H+ + SAH  (cytosol)
   Genes: SMYD3

8519. MAR06975_EXP_23, EC 2.1.1.43
   [protein]-L-lysine + SAM → [protein]-N6-methyl-L-lysine + H+ + SAH  (cytosol)
   Genes: EHMT2

8520. MAR06975_EXP_3, EC 2.1.1.43
   [protein]-L-lysine + SAM → [protein]-N6-methyl-L-lysine + H+ + SAH  (cytosol)
   Genes: SETD1A

8521. MAR06975_EXP_4, EC 2.1.1.43
   [protein]-L-lysine + SAM → [protein]-N6-methyl-L-lysine + H+ + SAH  (cytosol)
   Genes: SUV39H1

8522. MAR06975_EXP_5, EC 2.1.1.43
   [protein]-L-lysine + SAM → [protein]-N6-methyl-L-lysine + H+ + SAH  (cytosol)
   Genes: DOT1L

8523. MAR06975_EXP_6, EC 2.1.1.43
   [protein]-L-lysine + SAM → [protein]-N6-methyl-L-lysine + H+ + SAH  (cytosol)
   Genes: NSD2

8524. MAR06975_EXP_7, EC 2.1.1.43
   [protein]-L-lysine + SAM → [protein]-N6-methyl-L-lysine + H+ + SAH  (cytosol)
   Genes: KMT5B

8525. MAR06975_EXP_8, EC 2.1.1.43
   [protein]-L-lysine + SAM → [protein]-N6-methyl-L-lysine + H+ + SAH  (cytosol)
   Genes: ASH1L

8526. MAR06975_EXP_9, EC 2.1.1.43
   [protein]-L-lysine + SAM → [protein]-N6-methyl-L-lysine + H+ + SAH  (cytosol)
   Genes: KMT2A

8527. MAR09491_EXP_1, EC 6.3.2.19
   [protein]-L-lysine + ATP + ubiquitin → [protein]-N-ubiquityllysine + AMP + PPi  (cytosol)
   Genes: RNF40 and RNF20

8528. MAR09491_EXP_10, EC 6.3.2.19
   [protein]-L-lysine + ATP + ubiquitin → [protein]-N-ubiquityllysine + AMP + PPi  (cytosol)
   Genes: RNF14

8529. MAR09491_EXP_100, EC 6.3.2.19
   [protein]-L-lysine + ATP + ubiquitin → [protein]-N-ubiquityllysine + AMP + PPi  (cytosol)
   Genes: UHRF2

8530. MAR09491_EXP_101, EC 6.3.2.19
   [protein]-L-lysine + ATP + ubiquitin → [protein]-N-ubiquityllysine + AMP + PPi  (cytosol)
   Genes: LRSAM1

8531. MAR09491_EXP_102, EC 6.3.2.19
   [protein]-L-lysine + ATP + ubiquitin → [protein]-N-ubiquityllysine + AMP + PPi  (cytosol)
   Genes: HERC4

8532. MAR09491_EXP_103, EC 6.3.2.19
   [protein]-L-lysine + ATP + ubiquitin → [protein]-N-ubiquityllysine + AMP + PPi  (cytosol)
   Genes: UBE3B

8533. MAR09491_EXP_104, EC 6.3.2.19
   [protein]-L-lysine + ATP + ubiquitin → [protein]-N-ubiquityllysine + AMP + PPi  (cytosol)
   Genes: RNF144A

8534. MAR09491_EXP_105, EC 6.3.2.19
   [protein]-L-lysine + ATP + ubiquitin → [protein]-N-ubiquityllysine + AMP + PPi  (cytosol)
   Genes: TRIP12

8535. MAR09491_EXP_106, EC 6.3.2.19
   [protein]-L-lysine + ATP + ubiquitin → [protein]-N-ubiquityllysine + AMP + PPi  (cytosol)
   Genes: TRIM11

8536. MAR09491_EXP_107, EC 6.3.2.19
   [protein]-L-lysine + ATP + ubiquitin → [protein]-N-ubiquityllysine + AMP + PPi  (cytosol)
   Genes: SH3RF1

8537. MAR09491_EXP_108, EC 6.3.2.19
   [protein]-L-lysine + ATP + ubiquitin → [protein]-N-ubiquityllysine + AMP + PPi  (cytosol)
   Genes: SH3RF2

8538. MAR09491_EXP_109, EC 6.3.2.19
   [protein]-L-lysine + ATP + ubiquitin → [protein]-N-ubiquityllysine + AMP + PPi  (cytosol)
   Genes: UBE2L6

8539. MAR09491_EXP_11, EC 6.3.2.19
   [protein]-L-lysine + ATP + ubiquitin → [protein]-N-ubiquityllysine + AMP + PPi  (cytosol)
   Genes: UBR2

8540. MAR09491_EXP_110, EC 6.3.2.19
   [protein]-L-lysine + ATP + ubiquitin → [protein]-N-ubiquityllysine + AMP + PPi  (cytosol)
   Genes: TRIM63

8541. MAR09491_EXP_111, EC 6.3.2.19
   [protein]-L-lysine + ATP + ubiquitin → [protein]-N-ubiquityllysine + AMP + PPi  (cytosol)
   Genes: UBE2Z

8542. MAR09491_EXP_112, EC 6.3.2.19
   [protein]-L-lysine + ATP + ubiquitin → [protein]-N-ubiquityllysine + AMP + PPi  (cytosol)
   Genes: UBR1

8543. MAR09491_EXP_113, EC 6.3.2.19
   [protein]-L-lysine + ATP + ubiquitin → [protein]-N-ubiquityllysine + AMP + PPi  (cytosol)
   Genes: AMFR

8544. MAR09491_EXP_114, EC 6.3.2.19
   [protein]-L-lysine + ATP + ubiquitin → [protein]-N-ubiquityllysine + AMP + PPi  (cytosol)
   Genes: UBE2J2

8545. MAR09491_EXP_115, EC 6.3.2.19
   [protein]-L-lysine + ATP + ubiquitin → [protein]-N-ubiquityllysine + AMP + PPi  (cytosol)
   Genes: UBE2Q1

8546. MAR09491_EXP_116, EC 6.3.2.19
   [protein]-L-lysine + ATP + ubiquitin → [protein]-N-ubiquityllysine + AMP + PPi  (cytosol)
   Genes: SYVN1

8547. MAR09491_EXP_117, EC 6.3.2.19
   [protein]-L-lysine + ATP + ubiquitin → [protein]-N-ubiquityllysine + AMP + PPi  (cytosol)
   Genes: ZSWIM2

8548. MAR09491_EXP_118, EC 6.3.2.19
   [protein]-L-lysine + ATP + ubiquitin → [protein]-N-ubiquityllysine + AMP + PPi  (cytosol)
   Genes: RNF149

8549. MAR09491_EXP_119, EC 6.3.2.19
   [protein]-L-lysine + ATP + ubiquitin → [protein]-N-ubiquityllysine + AMP + PPi  (cytosol)
   Genes: RNF25

8550. MAR09491_EXP_12, EC 6.3.2.19
   [protein]-L-lysine + ATP + ubiquitin → [protein]-N-ubiquityllysine + AMP + PPi  (cytosol)
   Genes: UBA6

8551. S-Adenosyl-L-methionine:guanidinoacetate N-methyltransferase (reversible), EC 2.1.1.2
   guanidinoacetate + SAM → creatine + H+ + SAH  (cytosol)
   Genes: GAMT

8552. S-Adenosyl-L-methionine:guanidinoacetate N-methyltransferase, EC 2.1.1.2
   creatine + H+ + SAH → guanidinoacetate + SAM  (cytosol)
   Genes: GAMT

8553. MAR04584_EXP_1, EC 2.7.3.2
   ATP + creatine → ADP + creatine-phosphate + H+  (cytosol)
   Genes: CKM

8554. (reversible), EC 2.7.3.2
   ADP + creatine-phosphate + H+ → ATP + creatine  (cytosol)
   Genes: CKM

8555. MAR04584_EXP_2, EC 2.7.3.2
   ATP + creatine → ADP + creatine-phosphate + H+  (cytosol)
   Genes: CKMT2

8556. (reversible), EC 2.7.3.2
   ADP + creatine-phosphate + H+ → ATP + creatine  (cytosol)
   Genes: CKMT2

8557. MAR04584_EXP_3, EC 2.7.3.2
   ATP + creatine → ADP + creatine-phosphate + H+  (cytosol)
   Genes: CKB

8558. (reversible), EC 2.7.3.2
   ADP + creatine-phosphate + H+ → ATP + creatine  (cytosol)
   Genes: CKB

8559. MAR04584_EXP_4, EC 2.7.3.2
   ATP + creatine → ADP + creatine-phosphate + H+  (cytosol)
   Genes: CKMT1A

8560. (reversible), EC 2.7.3.2
   ADP + creatine-phosphate + H+ → ATP + creatine  (cytosol)
   Genes: CKMT1A

8561. MAR04584_EXP_5, EC 2.7.3.2
   ATP + creatine → ADP + creatine-phosphate + H+  (cytosol)
   Genes: CKMT1B

8562. (reversible), EC 2.7.3.2
   ADP + creatine-phosphate + H+ → ATP + creatine  (cytosol)
   Genes: CKMT1B

8563. MAR08431
   creatine-phosphate → creatinine + Pi  (cytosol)

8564. MAR00660_EXP_2, EC 3.1.4.4
   H2O + PS-LD pool → H+ + phosphatidate-LD-PS pool + serine  (cytosol)
   Genes: PLD2

8565. MAR04308, EC 5.5.1.4
   inositol-1-phosphate → glucose-6-phosphate  (cytosol)
   Genes: ISYNA1

8566. 1D-myo-inositol 1-phosphate phosphohydrolase, EC 3.1.3.25
   H2O + inositol-1-phosphate → inositol + Pi  (cytosol)
   Genes: BPNT2

8567. 1D-myo-inositol 1-phosphate phosphohydrolase, EC 3.1.3.25
   H2O + inositol-1-phosphate → inositol + Pi  (cytosol)
   Genes: IMPA1

8568. 1D-myo-inositol 1-phosphate phosphohydrolase, EC 3.1.3.25
   H2O + inositol-1-phosphate → inositol + Pi  (cytosol)
   Genes: IMPA2

8569. MAR00663_EXP_10, EC 3.1.4.11
   H2O + PI pool → 1,2-diacylglycerol-LD-PI pool + H+ + inositol-1-phosphate  (cytosol)
   Genes: PLCD3

8570. MAR00663_EXP_11, EC 3.1.4.11
   H2O + PI pool → 1,2-diacylglycerol-LD-PI pool + H+ + inositol-1-phosphate  (cytosol)
   Genes: PLCB1

8571. MAR00663_EXP_12, EC 3.1.4.11
   H2O + PI pool → 1,2-diacylglycerol-LD-PI pool + H+ + inositol-1-phosphate  (cytosol)
   Genes: PLCD1

8572. MAR00663_EXP_13, EC 3.1.4.11
   H2O + PI pool → 1,2-diacylglycerol-LD-PI pool + H+ + inositol-1-phosphate  (cytosol)
   Genes: PLCG2

8573. MAR00663_EXP_14, EC 3.1.4.11
   H2O + PI pool → 1,2-diacylglycerol-LD-PI pool + H+ + inositol-1-phosphate  (cytosol)
   Genes: PLCXD2

8574. MAR00663_EXP_2, EC 3.1.4.11
   H2O + PI pool → 1,2-diacylglycerol-LD-PI pool + H+ + inositol-1-phosphate  (cytosol)
   Genes: PLCH1

8575. MAR00663_EXP_3, EC 3.1.4.11
   H2O + PI pool → 1,2-diacylglycerol-LD-PI pool + H+ + inositol-1-phosphate  (cytosol)
   Genes: PLCD4

8576. MAR00663_EXP_4, EC 3.1.4.11
   H2O + PI pool → 1,2-diacylglycerol-LD-PI pool + H+ + inositol-1-phosphate  (cytosol)
   Genes: PLCG1

8577. MAR00663_EXP_5, EC 3.1.4.11
   H2O + PI pool → 1,2-diacylglycerol-LD-PI pool + H+ + inositol-1-phosphate  (cytosol)
   Genes: PLCB2

8578. MAR00663_EXP_6, EC 3.1.4.11
   H2O + PI pool → 1,2-diacylglycerol-LD-PI pool + H+ + inositol-1-phosphate  (cytosol)
   Genes: PLCE1

8579. MAR00663_EXP_7, EC 3.1.4.11
   H2O + PI pool → 1,2-diacylglycerol-LD-PI pool + H+ + inositol-1-phosphate  (cytosol)
   Genes: PLCZ1

8580. MAR00663_EXP_8, EC 3.1.4.11
   H2O + PI pool → 1,2-diacylglycerol-LD-PI pool + H+ + inositol-1-phosphate  (cytosol)
   Genes: PLCH2

8581. MAR00663_EXP_9, EC 3.1.4.11
   H2O + PI pool → 1,2-diacylglycerol-LD-PI pool + H+ + inositol-1-phosphate  (cytosol)
   Genes: PLCB3

8582. Phospholipase D, EC 3.1.4.4
   H2O + PI pool → H+ + inositol + phosphatidate-LD-PI pool  (cytosol)
   Genes: PLD2

8583. ATP:1-phosphatidyl-1D-myo-inositol 3-phosphotransferase, EC 2.7.1.137
   ATP + PI pool → 1-phosphatidyl-1D-myo-inositol-3-phosphate + ADP + H+  (cytosol)
   Genes: PIK3C3

8584. 1-Phosphatidyl-1D-myo-inositol 3-phosphate 3-phosphohydrolase, EC 3.1.3.64
   1-phosphatidyl-1D-myo-inositol-3-phosphate + H2O → PI pool + Pi  (cytosol)
   Genes: MTMR12

8585. ATP:1-Phosphatidyl-1D-myo-inositol 4-phosphotransferase, EC 2.7.1.67
   ATP + PI pool → 1-phosphatidyl-1D-myo-inositol-4-phosphate + ADP + H+  (cytosol)
   Genes: PI4K2B

8586. ATP:1-Phosphatidyl-1D-myo-inositol 4-phosphotransferase, EC 3.1.3.-
   1-phosphatidyl-1D-myo-inositol-4-phosphate + H2O → PI pool + Pi  (cytosol)
   Genes: MTMR7

8587. ATP:1-Phosphatidyl-1D-myo-inositol 4-phosphotransferase, EC 2.7.1.67
   ATP + PI pool → 1-phosphatidyl-1D-myo-inositol-4-phosphate + ADP + H+  (cytosol)
   Genes: PI4KB

8588. ATP:1-Phosphatidyl-1D-myo-inositol 4-phosphotransferase, EC 3.1.3.-
   1-phosphatidyl-1D-myo-inositol-4-phosphate + H2O → PI pool + Pi  (cytosol)
   Genes: SGPP1

8589. ATP:1-Phosphatidyl-1D-myo-inositol 4-phosphotransferase, EC 2.7.1.67
   ATP + PI pool → 1-phosphatidyl-1D-myo-inositol-4-phosphate + ADP + H+  (cytosol)
   Genes: PI4K2A

8590. ATP:1-Phosphatidyl-1D-myo-inositol 4-phosphotransferase, EC 3.1.3.-
   1-phosphatidyl-1D-myo-inositol-4-phosphate + H2O → PI pool + Pi  (cytosol)
   Genes: CTDSPL2

8591. ATP:1-Phosphatidyl-1D-myo-inositol 4-phosphotransferase, EC 2.7.1.67
   ATP + PI pool → 1-phosphatidyl-1D-myo-inositol-4-phosphate + ADP + H+  (cytosol)
   Genes: PI4KA

8592. ATP:1-Phosphatidyl-1D-myo-inositol 4-phosphotransferase, EC 3.1.3.-
   1-phosphatidyl-1D-myo-inositol-4-phosphate + H2O → PI pool + Pi  (cytosol)
   Genes: PTPRQ

8593. MAR06579_EXP_1, EC 2.7.1.68
   ATP + PI pool → 1-phosphatidyl-1D-myo-inositol-5-phosphate + ADP + H+  (cytosol)
   Genes: PIP5K1B

8594. ATP:1-phosphatidyl-1D-myo-inositol-5-phosphate 4-phosphotransferase, EC 2.7.1.149
   1-phosphatidyl-1D-myo-inositol-5-phosphate + ATP → ADP + H+ + phosphatidylinositol-4,5-bisphosphate  (cytosol)
   Genes: PIP4K2A

8595. Phosphatidyl-myo-inositol-4,5-bisphosphate 4-phosphohydrolase, EC 3.1.3.36
   H2O + phosphatidylinositol-4,5-bisphosphate → 1-phosphatidyl-1D-myo-inositol-4-phosphate + Pi  (cytosol)
   Genes: SYNJ2

8596. ATP:1-Phosphatidyl-1D-myo-inositol 4-phosphotransferase, EC 3.1.3.-
   1-phosphatidyl-1D-myo-inositol-4-phosphate + H2O → PI pool + Pi  (cytosol)
   Genes: MTMR6

8597. MAR06579_EXP_2, EC 2.7.1.68
   ATP + PI pool → 1-phosphatidyl-1D-myo-inositol-5-phosphate + ADP + H+  (cytosol)
   Genes: PIP5K1A

8598. ATP:1-phosphatidyl-1D-myo-inositol-5-phosphate 4-phosphotransferase, EC 2.7.1.149
   1-phosphatidyl-1D-myo-inositol-5-phosphate + ATP → ADP + H+ + phosphatidylinositol-4,5-bisphosphate  (cytosol)
   Genes: PIP4K2C

8599. Phosphatidyl-myo-inositol-4,5-bisphosphate 4-phosphohydrolase, EC 3.1.3.36
   H2O + phosphatidylinositol-4,5-bisphosphate → 1-phosphatidyl-1D-myo-inositol-4-phosphate + Pi  (cytosol)
   Genes: OCRL

8600. ATP:1-Phosphatidyl-1D-myo-inositol 4-phosphotransferase, EC 3.1.3.-
   1-phosphatidyl-1D-myo-inositol-4-phosphate + H2O → PI pool + Pi  (cytosol)
   Genes: DUSP11

8601. MAR06579_EXP_3, EC 2.7.1.68
   ATP + PI pool → 1-phosphatidyl-1D-myo-inositol-5-phosphate + ADP + H+  (cytosol)
   Genes: PIP5KL1

8602. ATP:1-phosphatidyl-1D-myo-inositol-5-phosphate 4-phosphotransferase, EC 2.7.1.149
   1-phosphatidyl-1D-myo-inositol-5-phosphate + ATP → ADP + H+ + phosphatidylinositol-4,5-bisphosphate  (cytosol)
   Genes: PIP4K2B

8603. Phosphatidyl-myo-inositol-4,5-bisphosphate 4-phosphohydrolase, EC 3.1.3.36
   H2O + phosphatidylinositol-4,5-bisphosphate → 1-phosphatidyl-1D-myo-inositol-4-phosphate + Pi  (cytosol)
   Genes: INPP5E

8604. ATP:1-Phosphatidyl-1D-myo-inositol 4-phosphotransferase, EC 3.1.3.-
   1-phosphatidyl-1D-myo-inositol-4-phosphate + H2O → PI pool + Pi  (cytosol)
   Genes: SGPP2

8605. MAR06579_EXP_4, EC 2.7.1.68
   ATP + PI pool → 1-phosphatidyl-1D-myo-inositol-5-phosphate + ADP + H+  (cytosol)
   Genes: PIP5K1C

8606. MAR06583_EXP_1, EC 3.1.3.67
   1-phosphatidyl-1D-myo-inositol-5-phosphate + H2O → PI pool + Pi  (cytosol)
   Genes: TPTE2

8607. MAR06583_EXP_2, EC 3.1.3.67
   1-phosphatidyl-1D-myo-inositol-5-phosphate + H2O → PI pool + Pi  (cytosol)
   Genes: PTEN

8608. MAR06587, EC 2.7.1.137
   1-phosphatidyl-1D-myo-inositol-5-phosphate + ATP → 1-phosphatidyl-myo-inositol-3,5-bisphosphate + ADP + H+  (cytosol)
   Genes: PIK3C3

8609. MAR06545_EXP_1, EC 3.1.3.-
   1-phosphatidyl-myo-inositol-3,5-bisphosphate + H2O → 1-phosphatidyl-1D-myo-inositol-3-phosphate + Pi  (cytosol)
   Genes: MTMR7

8610. 1-Phosphatidyl-1D-myo-inositol 3-phosphate 3-phosphohydrolase, EC 3.1.3.64
   1-phosphatidyl-1D-myo-inositol-3-phosphate + H2O → PI pool + Pi  (cytosol)
   Genes: MTM1

8611. ATP:1-phosphatidyl-1D-myo-inositol-3-phosphate 5-phosphotransferase, EC 2.7.1.150
   1-phosphatidyl-1D-myo-inositol-3-phosphate + ATP → 1-phosphatidyl-myo-inositol-3,5-bisphosphate + ADP + H+  (cytosol)
   Genes: PIKFYVE

8612. MAR06545_EXP_10, EC 3.1.3.-
   1-phosphatidyl-myo-inositol-3,5-bisphosphate + H2O → 1-phosphatidyl-1D-myo-inositol-3-phosphate + Pi  (cytosol)
   Genes: SGPP1

8613. MAR08813_EXP_1, EC 2.7.1.68
   1-phosphatidyl-1D-myo-inositol-3-phosphate + ATP → 1-phosphatidyl-1D-myo-inositol-3,4-bisphosphate + ADP + H+  (cytosol)
   Genes: PIP5K1B

8614. 1-phosphatidyl-1D-myo-inositol-3,4-bisphosphate 4-phosphohydrolase, EC 3.1.3.66
   1-phosphatidyl-1D-myo-inositol-3,4-bisphosphate + H2O → 1-phosphatidyl-1D-myo-inositol-3-phosphate + Pi  (cytosol)
   Genes: INPP4A

8615. MAR08813_EXP_2, EC 2.7.1.68
   1-phosphatidyl-1D-myo-inositol-3-phosphate + ATP → 1-phosphatidyl-1D-myo-inositol-3,4-bisphosphate + ADP + H+  (cytosol)
   Genes: PIP5K1A

8616. 1-phosphatidyl-1D-myo-inositol-3,4-bisphosphate 4-phosphohydrolase, EC 3.1.3.66
   1-phosphatidyl-1D-myo-inositol-3,4-bisphosphate + H2O → 1-phosphatidyl-1D-myo-inositol-3-phosphate + Pi  (cytosol)
   Genes: INPP4B

8617. MAR08813_EXP_3, EC 2.7.1.68
   1-phosphatidyl-1D-myo-inositol-3-phosphate + ATP → 1-phosphatidyl-1D-myo-inositol-3,4-bisphosphate + ADP + H+  (cytosol)
   Genes: PIP5KL1

8618. 1-Phosphatidyl-1D-myo-inositol 3,4-bisphosphate 3-phosphohydrolase, EC 3.1.3.67
   1-phosphatidyl-1D-myo-inositol-3,4-bisphosphate + H2O → 1-phosphatidyl-1D-myo-inositol-4-phosphate + Pi  (cytosol)
   Genes: TPTE2

8619. ATP:1-Phosphatidyl-1D-myo-inositol 4-phosphotransferase, EC 3.1.3.-
   1-phosphatidyl-1D-myo-inositol-4-phosphate + H2O → PI pool + Pi  (cytosol)
   Genes: MTMR14

8620. ATP:1-Phosphatidyl-1D-myo-inositol 4-phosphotransferase, EC 3.1.3.-
   1-phosphatidyl-1D-myo-inositol-4-phosphate + H2O → PI pool + Pi  (cytosol)
   Genes: INPPL1

8621. ATP:1-Phosphatidyl-1D-myo-inositol 4-phosphotransferase, EC 3.1.3.-
   1-phosphatidyl-1D-myo-inositol-4-phosphate + H2O → PI pool + Pi  (cytosol)
   Genes: PMPCA

8622. ATP:1-Phosphatidyl-1D-myo-inositol 4-phosphotransferase, EC 3.1.3.-
   1-phosphatidyl-1D-myo-inositol-4-phosphate + H2O → PI pool + Pi  (cytosol)
   Genes: INPP5F

8623. ATP:1-Phosphatidyl-1D-myo-inositol 4-phosphotransferase, EC 3.1.3.-
   1-phosphatidyl-1D-myo-inositol-4-phosphate + H2O → PI pool + Pi  (cytosol)
   Genes: PHPT1

8624. ATP:1-Phosphatidyl-1D-myo-inositol 4-phosphotransferase, EC 3.1.3.-
   1-phosphatidyl-1D-myo-inositol-4-phosphate + H2O → PI pool + Pi  (cytosol)
   Genes: NT5M

8625. ATP:1-Phosphatidyl-1D-myo-inositol 4-phosphotransferase, EC 3.1.3.-
   1-phosphatidyl-1D-myo-inositol-4-phosphate + H2O → PI pool + Pi  (cytosol)
   Genes: PLPP6

8626. ATP:1-Phosphatidyl-1D-myo-inositol 4-phosphotransferase, EC 3.1.3.-
   1-phosphatidyl-1D-myo-inositol-4-phosphate + H2O → PI pool + Pi  (cytosol)
   Genes: SACM1L

8627. ATP:1-Phosphatidyl-1D-myo-inositol 4-phosphotransferase, EC 3.1.3.-
   1-phosphatidyl-1D-myo-inositol-4-phosphate + H2O → PI pool + Pi  (cytosol)
   Genes: MDP1

8628. ATP:1-Phosphatidyl-1D-myo-inositol 4-phosphotransferase, EC 3.1.3.-
   1-phosphatidyl-1D-myo-inositol-4-phosphate + H2O → PI pool + Pi  (cytosol)
   Genes: MTMR1

8629. ATP:1-Phosphatidyl-1D-myo-inositol 4-phosphotransferase, EC 3.1.3.-
   1-phosphatidyl-1D-myo-inositol-4-phosphate + H2O → PI pool + Pi  (cytosol)
   Genes: MTMR2

8630. ATP:1-Phosphatidyl-1D-myo-inositol 4-phosphotransferase, EC 3.1.3.-
   1-phosphatidyl-1D-myo-inositol-4-phosphate + H2O → PI pool + Pi  (cytosol)
   Genes: MTMR8

8631. ATP:1-Phosphatidyl-1D-myo-inositol 4-phosphotransferase, EC 3.1.3.-
   1-phosphatidyl-1D-myo-inositol-4-phosphate + H2O → PI pool + Pi  (cytosol)
   Genes: TNS2

8632. ATP:1-Phosphatidyl-1D-myo-inositol 4-phosphotransferase, EC 3.1.3.-
   1-phosphatidyl-1D-myo-inositol-4-phosphate + H2O → PI pool + Pi  (cytosol)
   Genes: NT5DC3

8633. ATP:1-Phosphatidyl-1D-myo-inositol 4-phosphotransferase, EC 3.1.3.-
   1-phosphatidyl-1D-myo-inositol-4-phosphate + H2O → PI pool + Pi  (cytosol)
   Genes: FIG4

8634. ATP:1-Phosphatidyl-1D-myo-inositol 4-phosphotransferase, EC 3.1.3.-
   1-phosphatidyl-1D-myo-inositol-4-phosphate + H2O → PI pool + Pi  (cytosol)
   Genes: NT5C

8635. ATP:1-phosphatidyl-1D-myo-inositol-4-phosphate 3-phosphotransferase, EC 2.7.1.154
   1-phosphatidyl-1D-myo-inositol-4-phosphate + ATP → 1-phosphatidyl-1D-myo-inositol-3,4-bisphosphate + ADP + H+  (cytosol)
   Genes: PIK3C2A and PIK3C2B

8636. 1-Phosphatidyl-1D-myo-inositol 3,4-bisphosphate 3-phosphohydrolase, EC 3.1.3.67
   1-phosphatidyl-1D-myo-inositol-3,4-bisphosphate + H2O → 1-phosphatidyl-1D-myo-inositol-4-phosphate + Pi  (cytosol)
   Genes: PTEN

8637. ATP:1-phosphatidyl-1D-myo-inositol-4-phosphate 3-phosphotransferase, EC 2.7.1.154
   1-phosphatidyl-1D-myo-inositol-4-phosphate + ATP → 1-phosphatidyl-1D-myo-inositol-3,4-bisphosphate + ADP + H+  (cytosol)
   Genes: PIK3C2G

8638. MAR06592_EXP_1, EC 2.7.1.68
   1-phosphatidyl-1D-myo-inositol-3,4-bisphosphate + ATP → ADP + H+ + phosphatidylinositol-3,4,5-trisphosphate  (cytosol)
   Genes: PIP5K1B

8639. Phosphatidylinositol-3,4,5-trisphosphate 3-phosphohydrolase, EC 3.1.3.67
   H2O + phosphatidylinositol-3,4,5-trisphosphate → phosphatidylinositol-4,5-bisphosphate + Pi  (cytosol)
   Genes: TPTE2

8640. Phosphatidyl-myo-inositol-4,5-bisphosphate 4-phosphohydrolase, EC 3.1.3.36
   H2O + phosphatidylinositol-4,5-bisphosphate → 1-phosphatidyl-1D-myo-inositol-4-phosphate + Pi  (cytosol)
   Genes: SYNJ1

8641. ATP:1-phosphatidyl-1D-myo-inositol-4-phosphate 3-phosphotransferase, EC 2.7.1.154
   1-phosphatidyl-1D-myo-inositol-4-phosphate + ATP → 1-phosphatidyl-1D-myo-inositol-3,4-bisphosphate + ADP + H+  (cytosol)
   Genes: PIK3R5

8642. MAR06592_EXP_2, EC 2.7.1.68
   1-phosphatidyl-1D-myo-inositol-3,4-bisphosphate + ATP → ADP + H+ + phosphatidylinositol-3,4,5-trisphosphate  (cytosol)
   Genes: PIP5K1A

8643. Phosphatidylinositol-3,4,5-trisphosphate 3-phosphohydrolase, EC 3.1.3.67
   H2O + phosphatidylinositol-3,4,5-trisphosphate → phosphatidylinositol-4,5-bisphosphate + Pi  (cytosol)
   Genes: PTEN

8644. Phosphatidyl-myo-inositol-4,5-bisphosphate 4-phosphohydrolase, EC 3.1.3.36
   H2O + phosphatidylinositol-4,5-bisphosphate → 1-phosphatidyl-1D-myo-inositol-4-phosphate + Pi  (cytosol)
   Genes: INPP5B

8645. ATP:1-phosphatidyl-1D-myo-inositol-4-phosphate 5-phosphotransferase, EC 2.7.1.68
   1-phosphatidyl-1D-myo-inositol-4-phosphate + ATP → ADP + H+ + phosphatidylinositol-4,5-bisphosphate  (cytosol)
   Genes: PIP5K1B

8646. 1-phosphatidyl-1D-myo-inositol-4,5-bisphosphate 4-phosphohydrolase, EC 3.1.3.78
   H2O + phosphatidylinositol-4,5-bisphosphate → 1-phosphatidyl-1D-myo-inositol-5-phosphate + Pi  (cytosol)
   Genes: PIP4P2

8647. MAR08824, EC 2.7.1.137
   1-phosphatidyl-1D-myo-inositol-5-phosphate + ATP → ADP + H+ + phosphatidylinositol-3,5-bisphosphate  (cytosol)
   Genes: PIK3C3

8648. MAR06591_EXP_1, EC 3.1.3.-
   H2O + phosphatidylinositol-3,5-bisphosphate → 1-phosphatidyl-1D-myo-inositol-5-phosphate + Pi  (cytosol)
   Genes: MTMR7

8649. MAR06591_EXP_10, EC 3.1.3.-
   H2O + phosphatidylinositol-3,5-bisphosphate → 1-phosphatidyl-1D-myo-inositol-5-phosphate + Pi  (cytosol)
   Genes: SGPP1

8650. MAR06591_EXP_11, EC 3.1.3.-
   H2O + phosphatidylinositol-3,5-bisphosphate → 1-phosphatidyl-1D-myo-inositol-5-phosphate + Pi  (cytosol)
   Genes: CTDSPL2

8651. MAR06591_EXP_12, EC 3.1.3.-
   H2O + phosphatidylinositol-3,5-bisphosphate → 1-phosphatidyl-1D-myo-inositol-5-phosphate + Pi  (cytosol)
   Genes: PTPRQ

8652. MAR06591_EXP_13, EC 3.1.3.-
   H2O + phosphatidylinositol-3,5-bisphosphate → 1-phosphatidyl-1D-myo-inositol-5-phosphate + Pi  (cytosol)
   Genes: MTMR6

8653. MAR06591_EXP_14, EC 3.1.3.-
   H2O + phosphatidylinositol-3,5-bisphosphate → 1-phosphatidyl-1D-myo-inositol-5-phosphate + Pi  (cytosol)
   Genes: DUSP11

8654. MAR06591_EXP_15, EC 3.1.3.-
   H2O + phosphatidylinositol-3,5-bisphosphate → 1-phosphatidyl-1D-myo-inositol-5-phosphate + Pi  (cytosol)
   Genes: SGPP2

8655. MAR06591_EXP_16, EC 3.1.3.-
   H2O + phosphatidylinositol-3,5-bisphosphate → 1-phosphatidyl-1D-myo-inositol-5-phosphate + Pi  (cytosol)
   Genes: MTMR14

8656. MAR06591_EXP_17, EC 3.1.3.-
   H2O + phosphatidylinositol-3,5-bisphosphate → 1-phosphatidyl-1D-myo-inositol-5-phosphate + Pi  (cytosol)
   Genes: INPPL1

8657. MAR06591_EXP_18, EC 3.1.3.-
   H2O + phosphatidylinositol-3,5-bisphosphate → 1-phosphatidyl-1D-myo-inositol-5-phosphate + Pi  (cytosol)
   Genes: PMPCA

8658. MAR06591_EXP_19, EC 3.1.3.-
   H2O + phosphatidylinositol-3,5-bisphosphate → 1-phosphatidyl-1D-myo-inositol-5-phosphate + Pi  (cytosol)
   Genes: INPP5F

8659. MAR06591_EXP_2, EC 3.1.3.-
   H2O + phosphatidylinositol-3,5-bisphosphate → 1-phosphatidyl-1D-myo-inositol-5-phosphate + Pi  (cytosol)
   Genes: PHPT1

8660. MAR06591_EXP_20, EC 3.1.3.-
   H2O + phosphatidylinositol-3,5-bisphosphate → 1-phosphatidyl-1D-myo-inositol-5-phosphate + Pi  (cytosol)
   Genes: NT5M

8661. MAR06591_EXP_21, EC 3.1.3.-
   H2O + phosphatidylinositol-3,5-bisphosphate → 1-phosphatidyl-1D-myo-inositol-5-phosphate + Pi  (cytosol)
   Genes: PLPP6

8662. MAR06591_EXP_22, EC 3.1.3.-
   H2O + phosphatidylinositol-3,5-bisphosphate → 1-phosphatidyl-1D-myo-inositol-5-phosphate + Pi  (cytosol)
   Genes: SACM1L

8663. MAR06591_EXP_23, EC 3.1.3.-
   H2O + phosphatidylinositol-3,5-bisphosphate → 1-phosphatidyl-1D-myo-inositol-5-phosphate + Pi  (cytosol)
   Genes: MDP1

8664. MAR06591_EXP_3, EC 3.1.3.-
   H2O + phosphatidylinositol-3,5-bisphosphate → 1-phosphatidyl-1D-myo-inositol-5-phosphate + Pi  (cytosol)
   Genes: MTMR1

8665. MAR06591_EXP_4, EC 3.1.3.-
   H2O + phosphatidylinositol-3,5-bisphosphate → 1-phosphatidyl-1D-myo-inositol-5-phosphate + Pi  (cytosol)
   Genes: MTMR2

8666. MAR06591_EXP_5, EC 3.1.3.-
   H2O + phosphatidylinositol-3,5-bisphosphate → 1-phosphatidyl-1D-myo-inositol-5-phosphate + Pi  (cytosol)
   Genes: MTMR8

8667. MAR06591_EXP_6, EC 3.1.3.-
   H2O + phosphatidylinositol-3,5-bisphosphate → 1-phosphatidyl-1D-myo-inositol-5-phosphate + Pi  (cytosol)
   Genes: TNS2

8668. MAR06591_EXP_7, EC 3.1.3.-
   H2O + phosphatidylinositol-3,5-bisphosphate → 1-phosphatidyl-1D-myo-inositol-5-phosphate + Pi  (cytosol)
   Genes: NT5DC3

8669. MAR06591_EXP_8, EC 3.1.3.-
   H2O + phosphatidylinositol-3,5-bisphosphate → 1-phosphatidyl-1D-myo-inositol-5-phosphate + Pi  (cytosol)
   Genes: FIG4

8670. MAR06591_EXP_9, EC 3.1.3.-
   H2O + phosphatidylinositol-3,5-bisphosphate → 1-phosphatidyl-1D-myo-inositol-5-phosphate + Pi  (cytosol)
   Genes: NT5C

8671. MAR06595_EXP_1, EC 2.7.1.68
   ATP + phosphatidylinositol-3,5-bisphosphate → ADP + H+ + phosphatidylinositol-3,4,5-trisphosphate  (cytosol)
   Genes: PIP5K1B

8672. 1-phosphatidyl-1D-myo-inositol-3,4,5-trisphosphate 5-phosphohydrolase, EC 3.1.3.-
   H2O + phosphatidylinositol-3,4,5-trisphosphate → 1-phosphatidyl-1D-myo-inositol-3,4-bisphosphate + Pi  (cytosol)
   Genes: MTMR7

8673. MAR06592_EXP_3, EC 2.7.1.68
   1-phosphatidyl-1D-myo-inositol-3,4-bisphosphate + ATP → ADP + H+ + phosphatidylinositol-3,4,5-trisphosphate  (cytosol)
   Genes: PIP5KL1

8674. 1-phosphatidyl-1D-myo-inositol-3,4,5-trisphosphate 5-phosphohydrolase, EC 3.1.3.-
   H2O + phosphatidylinositol-3,4,5-trisphosphate → 1-phosphatidyl-1D-myo-inositol-3,4-bisphosphate + Pi  (cytosol)
   Genes: SGPP1

8675. MAR06592_EXP_4, EC 2.7.1.68
   1-phosphatidyl-1D-myo-inositol-3,4-bisphosphate + ATP → ADP + H+ + phosphatidylinositol-3,4,5-trisphosphate  (cytosol)
   Genes: PIP5K1C

8676. 1-phosphatidyl-1D-myo-inositol-3,4,5-trisphosphate 5-phosphohydrolase, EC 3.1.3.-
   H2O + phosphatidylinositol-3,4,5-trisphosphate → 1-phosphatidyl-1D-myo-inositol-3,4-bisphosphate + Pi  (cytosol)
   Genes: CTDSPL2

8677. 1-phosphatidyl-1D-myo-inositol-3,4,5-trisphosphate 5-phosphohydrolase, EC 3.1.3.-
   H2O + phosphatidylinositol-3,4,5-trisphosphate → 1-phosphatidyl-1D-myo-inositol-3,4-bisphosphate + Pi  (cytosol)
   Genes: PTPRQ

8678. 1-phosphatidyl-1D-myo-inositol-3,4,5-trisphosphate 5-phosphohydrolase, EC 3.1.3.-
   H2O + phosphatidylinositol-3,4,5-trisphosphate → 1-phosphatidyl-1D-myo-inositol-3,4-bisphosphate + Pi  (cytosol)
   Genes: MTMR6

8679. 1-phosphatidyl-1D-myo-inositol-3,4,5-trisphosphate 5-phosphohydrolase, EC 3.1.3.-
   H2O + phosphatidylinositol-3,4,5-trisphosphate → 1-phosphatidyl-1D-myo-inositol-3,4-bisphosphate + Pi  (cytosol)
   Genes: DUSP11

8680. 1-phosphatidyl-1D-myo-inositol-3,4,5-trisphosphate 5-phosphohydrolase, EC 3.1.3.-
   H2O + phosphatidylinositol-3,4,5-trisphosphate → 1-phosphatidyl-1D-myo-inositol-3,4-bisphosphate + Pi  (cytosol)
   Genes: SGPP2

8681. 1-phosphatidyl-1D-myo-inositol-3,4,5-trisphosphate 5-phosphohydrolase, EC 3.1.3.-
   H2O + phosphatidylinositol-3,4,5-trisphosphate → 1-phosphatidyl-1D-myo-inositol-3,4-bisphosphate + Pi  (cytosol)
   Genes: MTMR14

8682. 1-phosphatidyl-1D-myo-inositol-3,4,5-trisphosphate 5-phosphohydrolase, EC 3.1.3.-
   H2O + phosphatidylinositol-3,4,5-trisphosphate → 1-phosphatidyl-1D-myo-inositol-3,4-bisphosphate + Pi  (cytosol)
   Genes: INPPL1

8683. 1-phosphatidyl-1D-myo-inositol-3,4,5-trisphosphate 5-phosphohydrolase, EC 3.1.3.-
   H2O + phosphatidylinositol-3,4,5-trisphosphate → 1-phosphatidyl-1D-myo-inositol-3,4-bisphosphate + Pi  (cytosol)
   Genes: PMPCA

8684. 1-phosphatidyl-1D-myo-inositol-3,4,5-trisphosphate 5-phosphohydrolase, EC 3.1.3.-
   H2O + phosphatidylinositol-3,4,5-trisphosphate → 1-phosphatidyl-1D-myo-inositol-3,4-bisphosphate + Pi  (cytosol)
   Genes: INPP5F

8685. 1-phosphatidyl-1D-myo-inositol-3,4,5-trisphosphate 5-phosphohydrolase, EC 3.1.3.-
   H2O + phosphatidylinositol-3,4,5-trisphosphate → 1-phosphatidyl-1D-myo-inositol-3,4-bisphosphate + Pi  (cytosol)
   Genes: PHPT1